A KEGG organism pathway
Organism: Streptomyces sp. JL1001 (Prokaryotes > Bacteria > Actinomycetota > Streptomyces)
Derived from the reference map by orthology, which does not show that the pathway is active here.
Only part of this genome's gene assignments is listed here.

Genes
* rho (R1Y80_26030): transcription termination factor Rho [K03628]
* dnaK (R1Y80_19620): molecular chaperone DnaK [K04043]
* groL (R1Y80_20605): chaperonin GroEL [K04077; EC 5.6.1.7]
* groL (R1Y80_23020): chaperonin GroEL [K04077; EC 5.6.1.7]
* ppk2 (R1Y80_06150): polyphosphate kinase [K22468; EC 2.7.4.34]

The pathway described above: RNA degradation - Streptomyces sp. JL1001
KEGG pathway stpj03018
Class: Genetic Information Processing > Folding, sorting and degradation

The correct processing, quality control and turnover of cellular RNA molecules are critical to many aspects in the expression of genetic information. In eukaryotes, two major pathways of mRNA decay exist and both pathways are initiated by poly(A) shortening of the mRNA. In the 5' to 3' pathway, this is followed by decapping which then permits the 5' to 3' exonucleolytic degradation of transcripts. In the 3' to 5' pathway, the exosome, a large multisubunit complex, plays a key role. The exosome exists in archaeal cells, too. In bacteria, endoribonuclease E, a key enzyme involved in RNA decay and processing, organizes a protein complex called degradosome. RNase E or R interacts with the phosphate-dependent exoribonuclease polynucleotide phosphorylase, DEAD-box helicases, and additional factors in the RNA-degrading complex.
